1262847.0 (lanl/friendlyNets): ubiquinol-8 biosynthesis (eukaryotic)
Organism: Clostridium sp. CAG:921
3 reactions.
The model file names no subsystems; reactions are grouped by the subsystem or pathway that their identifiers have in BiGG, VMH, KEGG or MetaCyc, so a group may be only a fragment of its pathway.

- NADPH + O2 + H+ + 3-Octaprenyl-4-hydroxybenzoate → 3,4-dihydroxy-5-all-trans-octaprenylbenzoate + H2O + NADP in the cytosol. RXN-9277 (EC 1.14.13.-), no gene assigned.
- S-Adenosyl-L-methionine + 3,4-dihydroxy-5-all-trans-octaprenylbenzoate → S-Adenosyl-homocysteine + H+ + 3-(3,7,11,15,19,23-octamethyltetracosa-2,6,10,14,18,22-hexaenyl) -4-hydroxy-5-methoxy-benzoic acid in the cytosol. 3-octaprenyl-4,5-dihydroxybenzoate methyltransferase (EC 2.1.1.114), no gene assigned.
- 3-(3,7,11,15,19,23-octamethyltetracosa-2,6,10,14,18,22-hexaenyl) -4-hydroxy-5-methoxy-benzoic acid + H+ → CO2 + 2-Octaprenyl-6-methoxyphenol in the cytosol. RXN-9283 (EC 4.1.1.-), no gene assigned.